Valine, leucine and isoleucine degradation - Streptomyces hygroscopicus subsp. jinggangensis 5008
KEGG pathway shy00280
Organism: Streptomyces hygroscopicus subsp. jinggangensis 5008 (Prokaryotes > Bacteria > Actinomycetota > Streptomyces)
Projected from a reference pathway through KEGG orthologs, so not all of it need apply to this organism.
Class: Metabolism > Amino acid metabolism

[Propanoyl-CoA metabolism, propanoyl-CoA => succinyl-CoA (module M00741, complete in this genome)]
Step 1: Propanoyl-CoA => (S)-Methylmalonyl-CoA. ATP + Propanoyl-CoA + HCO3- <=> ADP + Orthophosphate + (S)-Methylmalonyl-CoA (R01859, EC 6.4.1.3). Catalysed by acetyl-CoA/propionyl-CoA/long-chain acyl-CoA carboxylase, biotin carboxylase, biotin carboxyl carrier protein: SHJG_6035; propionyl-CoA/long-chain acyl-CoA carboxylase carboxyl transferase subunit: SHJG_6040; acyl-CoA carboxylase epsilon subunit: SHJG_6039.
Step 2: (S)-Methylmalonyl-CoA <=> (R)-Methylmalonyl-CoA. (R)-Methylmalonyl-CoA <=> (S)-Methylmalonyl-CoA (R02765, EC 5.1.99.1). Catalysed by methylmalonyl-CoA/ethylmalonyl-CoA epimerase: SHJG_6478.
Step 3: (R)-Methylmalonyl-CoA <=> Succinyl-CoA (R00833, EC 5.4.99.2). Catalysed by methylmalonyl-CoA mutase: SHJG_7009, SHJG_7010; methylmalonyl-CoA mutase, N-terminal domain: SHJG_5992.

[Leucine degradation, leucine => acetoacetate + acetyl-CoA (module M00036, partly present)]
Step 1: L-Leucine <=> 4-Methyl-2-oxopentanoate. L-Leucine + 2-Oxoglutarate <=> 4-Methyl-2-oxopentanoate + L-Glutamate (R01090, EC 2.6.1.42). Catalysed by branched-chain amino acid aminotransferase: SHJG_6625, SHJG_2967.
Step 2: 4-Methyl-2-oxopentanoate + Enzyme N6-(lipoyl)lysine => [Dihydrolipoyllysine-residue (2-methylpropanoyl)transferase] S-(3-methylbutanoyl)dihydrolipoyllysine. 4-Methyl-2-oxopentanoate + Thiamin diphosphate <=> 3-Methyl-1-hydroxybutyl-ThPP + CO2 (R07601, EC 1.2.4.4). Catalysed by 2-oxoisovalerate dehydrogenase E1 component subunit alpha: SHJG_5243, SHJG_5255; 2-oxoisovalerate dehydrogenase E1 component subunit beta: SHJG_5256, SHJG_5244. Then: 3-Methyl-1-hydroxybutyl-ThPP + Enzyme N6-(lipoyl)lysine <=> [Dihydrolipoyllysine-residue (2-methylpropanoyl)transferase] S-(3-methylbutanoyl)dihydrolipoyllysine + Thiamin diphosphate (R07602, EC 1.2.4.4). Catalysed by 2-oxoisovalerate dehydrogenase E1 component subunit alpha: SHJG_5243, SHJG_5255; 2-oxoisovalerate dehydrogenase E1 component subunit beta: SHJG_5256, SHJG_5244.
Step 3: [Dihydrolipoyllysine-residue (2-methylpropanoyl)transferase] S-(3-methylbutanoyl)dihydrolipoyllysine => 3-Methylbutanoyl-CoA + Enzyme N6-(dihydrolipoyl)lysine. 3-Methylbutanoyl-CoA + Enzyme N6-(dihydrolipoyl)lysine <=> CoA + [Dihydrolipoyllysine-residue (2-methylpropanoyl)transferase] S-(3-methylbutanoyl)dihydrolipoyllysine (R04097, EC 2.3.1.168). Catalysed by 2-oxoisovalerate dehydrogenase E2 component (dihydrolipoyl transacylase): SHJG_5257, SHJG_5245.
Step 4: Enzyme N6-(dihydrolipoyl)lysine => Enzyme N6-(lipoyl)lysine. Enzyme N6-(dihydrolipoyl)lysine + NAD+ <=> Enzyme N6-(lipoyl)lysine + NADH + H+ (R07618, EC 1.8.1.4). Catalysed by dihydrolipoyl dehydrogenase: SHJG_0780, SHJG_3659, SHJG_2462, SHJG_7157.
Step 5: From the product of step 3: 3-Methylbutanoyl-CoA => 3-Methylcrotonyl-CoA. 3-Methylbutanoyl-CoA + FAD <=> 3-Methylcrotonyl-CoA + FADH2 (R04095, EC 1.3.8.7). Catalysed by acyl-CoA dehydrogenase: SHJG_3136, SHJG_7046, SHJG_8377.
Step 6: 3-Methylcrotonyl-CoA => 3-Methylglutaconyl-CoA. ATP + 3-Methylcrotonyl-CoA + HCO3- <=> ADP + Orthophosphate + 3-Methylglutaconyl-CoA (R04138, EC 6.4.1.4). Catalysed by 3-methylcrotonyl-CoA carboxylase alpha subunit: SHJG_4278; 3-methylcrotonyl-CoA carboxylase beta subunit: SHJG_4277.
Step 7: 3-Methylglutaconyl-CoA <=> (S)-3-Hydroxy-3-methylglutaryl-CoA. Reaction R02085. No gene is listed for this step.
Step 8: (S)-3-Hydroxy-3-methylglutaryl-CoA => Acetoacetate. (S)-3-Hydroxy-3-methylglutaryl-CoA <=> Acetyl-CoA + Acetoacetate (R01360, EC 4.1.3.4). Catalysed by hydroxymethylglutaryl-CoA lyase: SHJG_4279.

[Further reactions]
  3-Methyl-2-oxobutanoic acid + Thiamin diphosphate => 2-Methyl-1-hydroxypropyl-ThPP. 3-Methyl-2-oxobutanoic acid + Thiamin diphosphate <=> 2-Methyl-1-hydroxypropyl-ThPP + CO2 (R07599, EC 1.2.4.4). Catalysed by 2-oxoisovalerate dehydrogenase E1 component subunit alpha: SHJG_5243, SHJG_5255; 2-oxoisovalerate dehydrogenase E1 component subunit beta: SHJG_5256, SHJG_5244.
  2-Methyl-1-hydroxypropyl-ThPP + Enzyme N6-(lipoyl)lysine <=> [Dihydrolipoyllysine-residue (2-methylpropanoyl)transferase] S-(2-methylpropanoyl)dihydrolipoyllysine + Thiamin diphosphate (R07600, EC 1.2.4.4). Catalysed by 2-oxoisovalerate dehydrogenase E1 component subunit alpha: SHJG_5243, SHJG_5255; 2-oxoisovalerate dehydrogenase E1 component subunit beta: SHJG_5256, SHJG_5244.
  (S)-3-Methyl-2-oxopentanoic acid + Thiamin diphosphate => 2-Methyl-1-hydroxybutyl-ThPP. (S)-3-Methyl-2-oxopentanoic acid + Thiamin diphosphate <=> 2-Methyl-1-hydroxybutyl-ThPP + CO2 (R07603, EC 1.2.4.4). Catalysed by 2-oxoisovalerate dehydrogenase E1 component subunit alpha: SHJG_5243, SHJG_5255; 2-oxoisovalerate dehydrogenase E1 component subunit beta: SHJG_5256, SHJG_5244.
  Enzyme N6-(lipoyl)lysine + 2-Methyl-1-hydroxybutyl-ThPP => [Dihydrolipoyllysine-residue (2-methylpropanoyl)transferase] S-(2-methylbutanoyl)dihydrolipoyllysine + Thiamin diphosphate. 2-Methyl-1-hydroxybutyl-ThPP + Enzyme N6-(lipoyl)lysine <=> [Dihydrolipoyllysine-residue (2-methylpropanoyl)transferase] S-(2-methylbutanoyl)dihydrolipoyllysine + Thiamin diphosphate (R07604, EC 1.2.4.4). Catalysed by 2-oxoisovalerate dehydrogenase E1 component subunit alpha: SHJG_5243, SHJG_5255; 2-oxoisovalerate dehydrogenase E1 component subunit beta: SHJG_5256, SHJG_5244.
  [Dihydrolipoyllysine-residue (2-methylpropanoyl)transferase] S-(2-methylbutanoyl)dihydrolipoyllysine => (S)-2-Methylbutanoyl-CoA + Enzyme N6-(dihydrolipoyl)lysine. (S)-2-Methylbutanoyl-CoA + Enzyme N6-(dihydrolipoyl)lysine <=> CoA + [Dihydrolipoyllysine-residue (2-methylpropanoyl)transferase] S-(2-methylbutanoyl)dihydrolipoyllysine (R03174, EC 2.3.1.168). Catalysed by 2-oxoisovalerate dehydrogenase E2 component (dihydrolipoyl transacylase): SHJG_5257, SHJG_5245.
  (S)-2-Methylbutanoyl-CoA => 2-Methylbut-2-enoyl-CoA. (S)-2-Methylbutanoyl-CoA + Acceptor <=> 2-Methylbut-2-enoyl-CoA + Reduced acceptor (R03172, EC 1.3.8.5, 1.3.8.7). Catalysed by acyl-CoA dehydrogenase: SHJG_3136, SHJG_7046, SHJG_8377; short-chain 2-methylacyl-CoA dehydrogenase: SHJG_4280.
  2-Methylbut-2-enoyl-CoA => (2S,3S)-3-Hydroxy-2-methylbutanoyl-CoA. (2S,3S)-3-Hydroxy-2-methylbutanoyl-CoA <=> 2-Methylbut-2-enoyl-CoA + H2O (R04204, EC 4.2.1.17). Catalysed by enoyl-CoA hydratase: SHJG_6541; 3-hydroxyacyl-CoA dehydrogenase / enoyl-CoA hydratase / 3-hydroxybutyryl-CoA epimerase: SHJG_7626.
  (2S,3S)-3-Hydroxy-2-methylbutanoyl-CoA <=> 2-Methylacetoacetyl-CoA. (2S,3S)-3-Hydroxy-2-methylbutanoyl-CoA + NAD+ <=> 2-Methylacetoacetyl-CoA + NADH + H+ (R04203, EC 1.1.1.35). Catalysed by 3-hydroxyacyl-CoA dehydrogenase / enoyl-CoA hydratase / 3-hydroxybutyryl-CoA epimerase: SHJG_7626.
  2-Methylacetoacetyl-CoA => Propanoyl-CoA + Acetyl-CoA. Propanoyl-CoA + Acetyl-CoA <=> CoA + 2-Methylacetoacetyl-CoA (R00927, EC 2.3.1.16). Catalysed by acetyl-CoA acyltransferase: SHJG_7092, SHJG_2748.
  Acetyl-CoA <=> Acetoacetyl-CoA. 2 Acetyl-CoA <=> CoA + Acetoacetyl-CoA (R00238, EC 2.3.1.16, 2.3.1.9). Catalysed by acetyl-CoA C-acetyltransferase: SHJG_6479, SHJG_4552, SHJG_7625, SHJG_3829, SHJG_3498; acetyl-CoA acyltransferase: SHJG_7092, SHJG_2748.
  [Dihydrolipoyllysine-residue (2-methylpropanoyl)transferase] S-(2-methylpropanoyl)dihydrolipoyllysine => 2-Methylpropanoyl-CoA + Enzyme N6-(dihydrolipoyl)lysine. 2-Methylpropanoyl-CoA + Enzyme N6-(dihydrolipoyl)lysine <=> CoA + [Dihydrolipoyllysine-residue (2-methylpropanoyl)transferase] S-(2-methylpropanoyl)dihydrolipoyllysine (R02662, EC 2.3.1.168). Catalysed by 2-oxoisovalerate dehydrogenase E2 component (dihydrolipoyl transacylase): SHJG_5257, SHJG_5245.
  2-Methylpropanoyl-CoA => 2-Methylprop-2-enoyl-CoA. 2-Methylpropanoyl-CoA + Acceptor <=> 2-Methylprop-2-enoyl-CoA + Reduced acceptor (R02661, EC 1.3.8.5, 1.3.8.7). Catalysed by acyl-CoA dehydrogenase: SHJG_3136, SHJG_7046, SHJG_8377; short-chain 2-methylacyl-CoA dehydrogenase: SHJG_4280.
  2-Methylprop-2-enoyl-CoA => (S)-3-Hydroxyisobutyryl-CoA. 2-Methylprop-2-enoyl-CoA + H2O <=> (S)-3-Hydroxyisobutyryl-CoA (R04224, EC 4.2.1.17). Catalysed by enoyl-CoA hydratase: SHJG_6541; 3-hydroxyacyl-CoA dehydrogenase / enoyl-CoA hydratase / 3-hydroxybutyryl-CoA epimerase: SHJG_7626.
  (S)-3-Hydroxyisobutyrate <=> (S)-Methylmalonate semialdehyde. (S)-3-Hydroxyisobutyrate + NAD+ <=> (S)-Methylmalonate semialdehyde + NADH + H+ (R05066, EC 1.1.1.31). Catalysed by 3-hydroxyisobutyrate dehydrogenase: SHJG_1939, SHJG_2348, SHJG_7564.
  (S)-Methylmalonate semialdehyde => Methylmalonate. (S)-Methylmalonate semialdehyde + NAD+ + H2O <=> Methylmalonate + NADH + H+ (R03869, EC 1.2.1.3). Catalysed by aldehyde dehydrogenase (NAD+): SHJG_6026, SHJG_3155, SHJG_5519, SHJG_2175, SHJG_0115, SHJG_0850.
  Methylmalonate => (R)-Methylmalonyl-CoA. Methylmalonate + CoA + ATP <=> (R)-Methylmalonyl-CoA + AMP + Diphosphate (R03383, EC 6.2.1.-). Catalysed by malonyl-CoA/methylmalonyl-CoA synthetase: SHJG_3915.
  3-Methylcrotonyl-CoA <=> 3-Hydroxyisovaleryl-CoA. 3-Hydroxyisovaleryl-CoA <=> 3-Methylcrotonyl-CoA + H2O (R04137, EC 4.2.1.17). Catalysed by enoyl-CoA hydratase: SHJG_6541; 3-hydroxyacyl-CoA dehydrogenase / enoyl-CoA hydratase / 3-hydroxybutyryl-CoA epimerase: SHJG_7626.
  Acetoacetate => Acetoacetyl-CoA. ATP + Acetoacetate + CoA <=> AMP + Diphosphate + Acetoacetyl-CoA (R01357, EC 6.2.1.16). Catalysed by acetoacetyl-CoA synthetase: SHJG_1240, SHJG_2810.
  L-Valine <=> 3-Methyl-2-oxobutanoic acid. L-Valine + 2-Oxoglutarate <=> 3-Methyl-2-oxobutanoic acid + L-Glutamate (R01214, EC 2.6.1.42). Catalysed by branched-chain amino acid aminotransferase: SHJG_6625, SHJG_2967.
  L-Valine <=> 3-Methyl-2-oxobutanoic acid. L-Valine + H2O + NAD+ <=> 3-Methyl-2-oxobutanoic acid + Ammonia + NADH + H+ (R01434, EC 1.4.1.23). Catalysed by valine dehydrogenase (NAD+): SHJG_5008.
  2-Methyl-3-oxopropanoate => Propanoyl-CoA. 2-Methyl-3-oxopropanoate + CoA + NAD+ <=> Propanoyl-CoA + CO2 + NADH + H+ (R00922, EC 1.2.1.27). Catalysed by malonate-semialdehyde dehydrogenase (acetylating) / methylmalonate-semialdehyde dehydrogenase: SHJG_4228.
  L-Isoleucine <=> (S)-3-Methyl-2-oxopentanoic acid. L-Isoleucine + 2-Oxoglutarate <=> (S)-3-Methyl-2-oxopentanoic acid + L-Glutamate (R02199, EC 2.6.1.42). Catalysed by branched-chain amino acid aminotransferase: SHJG_6625, SHJG_2967.
  L-3-Aminoisobutanoate <=> (S)-Methylmalonate semialdehyde. L-3-Aminoisobutanoate + 2-Oxoglutarate <=> (S)-Methylmalonate semialdehyde + L-Glutamate (R04188, EC 2.6.1.22). Catalysed by 4-aminobutyrate aminotransferase / (S)-3-amino-2-methylpropionate transaminase / 5-aminovalerate transaminase: SHJG_6772.

[Modules complete in this genome]
  Propanoyl-CoA metabolism, propanoyl-CoA => succinyl-CoA (M00741)
